melibiose degradation in an organism or community that the file does not name
Subsystem of BC (cumbof/muODE), a genome-scale metabolic model of an organism or community that the file does not name. It holds 31 reactions and 9 genes.

1. Galactosylglycerol galactohydrolase, EC 3.2.1.22
   H2O + Galactosylglycerol -> Glycerol + Galactose  (cytosol)
   Genes: CP022412_2_1033 or CP022412_2_1481 or CP022412_2_2457 or CP022412_2_279 or CP022412_2_3393 or CP022412_2_429 or CP022412_2_465 or CP022412_2_683 or CP022412_2_920

2. 3-O-alpha-D-Galactosyl-1D-myo-inositol galactohydrolase, EC 3.2.1.22
   H2O + Galactinol -> Galactose + L-Inositol  (cytosol)
   Genes: CP022412_2_1033 or CP022412_2_1481 or CP022412_2_2457 or CP022412_2_279 or CP022412_2_3393 or CP022412_2_429 or CP022412_2_465 or CP022412_2_683 or CP022412_2_920

3. Epimelibiose galactohydrolase, EC 3.2.1.22
   H2O + Epimelibiose -> Galactose + D-Mannose  (cytosol)
   Genes: CP022412_2_1033 or CP022412_2_1481 or CP022412_2_2457 or CP022412_2_279 or CP022412_2_3393 or CP022412_2_429 or CP022412_2_465 or CP022412_2_683 or CP022412_2_920

4. Melibiitol galactohydrolase, EC 3.2.1.22
   H2O + Melibiitol -> Galactose + Sorbitol  (cytosol)
   Genes: CP022412_2_1033 or CP022412_2_1481 or CP022412_2_2457 or CP022412_2_279 or CP022412_2_3393 or CP022412_2_429 or CP022412_2_465 or CP022412_2_683 or CP022412_2_920

5. D-Galactosyl-D-galactosyl-D-glucosyl-N-acylsphingosine, EC 3.2.1.22
   H2O + D-Galactosyl-D-galactosyl-D-glucosyl-N-acylsphingosine -> Galactose + LacCer  (cytosol)
   Genes: CP022412_2_1033 or CP022412_2_1481 or CP022412_2_2457 or CP022412_2_279 or CP022412_2_3393 or CP022412_2_429 or CP022412_2_465 or CP022412_2_683 or CP022412_2_920

6. a-galactosidase (stachyose), EC 3.2.1.22
   H2O + Stachyose -> Galactose + Melitose  (cytosol)
   Genes: CP022412_2_1033 or CP022412_2_1481 or CP022412_2_2457 or CP022412_2_279 or CP022412_2_3393 or CP022412_2_429 or CP022412_2_465 or CP022412_2_683 or CP022412_2_920

7. Raffinose galactohydrolase, EC 3.2.1.22
   H2O + Melitose -> Sucrose + Galactose  (cytosol)
   Genes: CP022412_2_1033 or CP022412_2_1481 or CP022412_2_2457 or CP022412_2_279 or CP022412_2_3393 or CP022412_2_429 or CP022412_2_465 or CP022412_2_683 or CP022412_2_920

8. Raffinose galactohydrolase, EC 3.2.1.22
   H2O + Melitose -> Sucrose + beta D-Galactose  (cytosol)
   Genes: CP022412_2_1033 or CP022412_2_1481 or CP022412_2_2457 or CP022412_2_279 or CP022412_2_3393 or CP022412_2_429 or CP022412_2_465 or CP022412_2_683 or CP022412_2_920

9. Raffinose galactohydrolase, EC 3.2.1.22
   H2O + Melitose -> Sucrose + alpha-D-Galactose  (cytosol)
   Genes: CP022412_2_1033 or CP022412_2_1481 or CP022412_2_2457 or CP022412_2_279 or CP022412_2_3393 or CP022412_2_429 or CP022412_2_465 or CP022412_2_683 or CP022412_2_920

10. alpha-galactosidase, putative / melibiase, putative / alpha-D-galactoside galactohydrolase, putative, EC 3.2.1.22
   H2O + Digalactosylceramide <-> Cerebroside + Galactose  (cytosol)
   Genes: CP022412_2_1033 or CP022412_2_1481 or CP022412_2_2457 or CP022412_2_279 or CP022412_2_3393 or CP022412_2_429 or CP022412_2_465 or CP022412_2_683 or CP022412_2_920

11. alpha-galactosidase, putative / melibiase, putative / alpha-D-galactoside galactohydrolase, putative, EC 3.2.1.22
   H2O + DGDG <-> Galactose + MGDG  (cytosol)
   Genes: CP022412_2_1033 or CP022412_2_1481 or CP022412_2_2457 or CP022412_2_279 or CP022412_2_3393 or CP022412_2_429 or CP022412_2_465 or CP022412_2_683 or CP022412_2_920

12. rxn03838, EC 3.2.1.22
   H2O + Manninotriose -> Galactose + Melibiose  (cytosol)
   Genes: CP022412_2_1033 or CP022412_2_1481 or CP022412_2_2457 or CP022412_2_279 or CP022412_2_3393 or CP022412_2_429 or CP022412_2_465 or CP022412_2_683 or CP022412_2_920

13. melibiose galactohydrolase, EC 3.2.1.22
   H2O + Melibiose -> D-Glucose + Galactose  (cytosol)
   Genes: CP022412_2_1033 or CP022412_2_1481 or CP022412_2_2457 or CP022412_2_279 or CP022412_2_3393 or CP022412_2_429 or CP022412_2_465 or CP022412_2_683 or CP022412_2_920

14. alpha-D-galactosidase, EC 3.2.1.22
   H2O + Melibiose -> beta-D-Glucose + alpha-D-Galactose  (cytosol)
   Genes: CP022412_2_1033 or CP022412_2_1481 or CP022412_2_2457 or CP022412_2_279 or CP022412_2_3393 or CP022412_2_429 or CP022412_2_465 or CP022412_2_683 or CP022412_2_920

15. melibiose galactohydrolase, EC 3.2.1.22
   H2O + Melibiose -> ALPHA-D-GLUCOSE + alpha-D-Galactose  (cytosol)
   Genes: CP022412_2_1033 or CP022412_2_1481 or CP022412_2_2457 or CP022412_2_279 or CP022412_2_3393 or CP022412_2_429 or CP022412_2_465 or CP022412_2_683 or CP022412_2_920

16. Digalactosylceramide galactohydrolase, EC 3.2.1.22
   H2O + Digalactosylceramide -> Galactose + Cerebroside  (cytosol)
   Genes: CP022412_2_1033 or CP022412_2_1481 or CP022412_2_2457 or CP022412_2_279 or CP022412_2_3393 or CP022412_2_429 or CP022412_2_465 or CP022412_2_683 or CP022412_2_920

17. Digalactosyl-diacylglycerol galactohydrolase, EC 3.2.1.22
   H2O + DGDG -> Galactose + MGDG  (cytosol)
   Genes: CP022412_2_1033 or CP022412_2_1481 or CP022412_2_2457 or CP022412_2_279 or CP022412_2_3393 or CP022412_2_429 or CP022412_2_465 or CP022412_2_683 or CP022412_2_920

18. Galactosylglycerol galactohydrolase, EC 3.2.1.22
   H2O + Galactosylglycerol -> Glycerol + beta D-Galactose  (cytosol)
   Genes: CP022412_2_1033 or CP022412_2_1481 or CP022412_2_2457 or CP022412_2_279 or CP022412_2_3393 or CP022412_2_429 or CP022412_2_465 or CP022412_2_683 or CP022412_2_920

19. Galactosylglycerol galactohydrolase, EC 3.2.1.22
   H2O + Galactosylglycerol -> Glycerol + alpha-D-Galactose  (cytosol)
   Genes: CP022412_2_1033 or CP022412_2_1481 or CP022412_2_2457 or CP022412_2_279 or CP022412_2_3393 or CP022412_2_429 or CP022412_2_465 or CP022412_2_683 or CP022412_2_920

20. 1-alpha-D-Galactosyl-myo-inositol galactohydrolase, EC 3.2.1.22
   H2O + Galactinol -> L-Inositol + beta D-Galactose  (cytosol)
   Genes: CP022412_2_1033 or CP022412_2_1481 or CP022412_2_2457 or CP022412_2_279 or CP022412_2_3393 or CP022412_2_429 or CP022412_2_465 or CP022412_2_683 or CP022412_2_920

21. 1-alpha-D-Galactosyl-myo-inositol galactohydrolase, EC 3.2.1.22
   H2O + Galactinol -> L-Inositol + alpha-D-Galactose  (cytosol)
   Genes: CP022412_2_1033 or CP022412_2_1481 or CP022412_2_2457 or CP022412_2_279 or CP022412_2_3393 or CP022412_2_429 or CP022412_2_465 or CP022412_2_683 or CP022412_2_920

22. Epimelibiose galactohydrolase, EC 3.2.1.22
   H2O + Epimelibiose -> alpha-D-Galactose + ALPHA-D-MANNOSE  (cytosol)
   Genes: CP022412_2_1033 or CP022412_2_1481 or CP022412_2_2457 or CP022412_2_279 or CP022412_2_3393 or CP022412_2_429 or CP022412_2_465 or CP022412_2_683 or CP022412_2_920

23. Melibiitol galactohydrolase, EC 3.2.1.22
   H2O + Melibiitol -> Sorbitol + beta D-Galactose  (cytosol)
   Genes: CP022412_2_1033 or CP022412_2_1481 or CP022412_2_2457 or CP022412_2_279 or CP022412_2_3393 or CP022412_2_429 or CP022412_2_465 or CP022412_2_683 or CP022412_2_920

24. Melibiitol galactohydrolase, EC 3.2.1.22
   H2O + Melibiitol -> Sorbitol + alpha-D-Galactose  (cytosol)
   Genes: CP022412_2_1033 or CP022412_2_1481 or CP022412_2_2457 or CP022412_2_279 or CP022412_2_3393 or CP022412_2_429 or CP022412_2_465 or CP022412_2_683 or CP022412_2_920

25. R03634, EC 3.2.1.22
   H2O + Stachyose -> Melitose + beta D-Galactose  (cytosol)
   Genes: CP022412_2_1033 or CP022412_2_1481 or CP022412_2_2457 or CP022412_2_279 or CP022412_2_3393 or CP022412_2_429 or CP022412_2_465 or CP022412_2_683 or CP022412_2_920

26. R03634, EC 3.2.1.22
   H2O + Stachyose -> Melitose + alpha-D-Galactose  (cytosol)
   Genes: CP022412_2_1033 or CP022412_2_1481 or CP022412_2_2457 or CP022412_2_279 or CP022412_2_3393 or CP022412_2_429 or CP022412_2_465 or CP022412_2_683 or CP022412_2_920

27. Digalactosylceramide galactohydrolase, EC 3.2.1.22
   H2O + Digalactosylceramide -> beta D-Galactose + Cerebroside  (cytosol)
   Genes: CP022412_2_1033 or CP022412_2_1481 or CP022412_2_2457 or CP022412_2_279 or CP022412_2_3393 or CP022412_2_429 or CP022412_2_465 or CP022412_2_683 or CP022412_2_920

28. Digalactosylceramide galactohydrolase, EC 3.2.1.22
   H2O + Digalactosylceramide -> Cerebroside + alpha-D-Galactose  (cytosol)
   Genes: CP022412_2_1033 or CP022412_2_1481 or CP022412_2_2457 or CP022412_2_279 or CP022412_2_3393 or CP022412_2_429 or CP022412_2_465 or CP022412_2_683 or CP022412_2_920

29. Digalactosyl-diacylglycerol galactohydrolase, EC 3.2.1.22
   H2O + 2,3-Di-O-acyl-1-O-(6-O-alpha-D-galactosyl-beta-D-galactosyl)-D- glycerol -> beta D-Galactose + MGDG  (cytosol)
   Genes: CP022412_2_1033 or CP022412_2_1481 or CP022412_2_2457 or CP022412_2_279 or CP022412_2_3393 or CP022412_2_429 or CP022412_2_465 or CP022412_2_683 or CP022412_2_920

30. Digalactosyl-diacylglycerol galactohydrolase, EC 3.2.1.22
   H2O + 2,3-Di-O-acyl-1-O-(6-O-alpha-D-galactosyl-beta-D-galactosyl)-D- glycerol -> MGDG + alpha-D-Galactose  (cytosol)
   Genes: CP022412_2_1033 or CP022412_2_1481 or CP022412_2_2457 or CP022412_2_279 or CP022412_2_3393 or CP022412_2_429 or CP022412_2_465 or CP022412_2_683 or CP022412_2_920

31. R05549, EC 3.2.1.22
   H2O + Manninotriose -> Melibiose + alpha-D-Galactose  (cytosol)
   Genes: CP022412_2_1033 or CP022412_2_1481 or CP022412_2_2457 or CP022412_2_279 or CP022412_2_3393 or CP022412_2_429 or CP022412_2_465 or CP022412_2_683 or CP022412_2_920

Genes: CP022412_2_1033, CP022412_2_1481, CP022412_2_2457, CP022412_2_279, CP022412_2_3393, CP022412_2_429, CP022412_2_465, CP022412_2_683, CP022412_2_920